Microbial metabolism in diverse environments - Paenarthrobacter sp. YJN-D (part 2 of 2)
KEGG pathway payn01120
Organism: Paenarthrobacter sp. YJN-D (Prokaryotes > Bacteria > Actinomycetota > Paenarthrobacter)
Projected from a reference pathway through KEGG orthologs, so not all of it need apply to this organism.
Only part of this genome's gene assignments is listed here.

## Further reactions
Hydroxymethylbilane <=> Uroporphyrinogen III. Hydroxymethylbilane <=> Uroporphyrinogen III + H2O (R03165, EC 4.2.1.75). Catalysed by uroporphyrinogen-III synthase: HMI60_10760, HMI60_13315.
Uroporphyrinogen III <=> Precorrin 2. 2 S-Adenosyl-L-methionine + Uroporphyrinogen III <=> 2 S-Adenosyl-L-homocysteine + Precorrin 2 (R03194, EC 2.1.1.107). Catalysed by uroporphyrin-III C-methyltransferase / precorrin-2 dehydrogenase / sirohydrochlorin ferrochelatase: cobA (HMI60_14995); uroporphyrin-III C-methyltransferase: cobA (HMI60_10765).
Precorrin 2 <=> Sirohydrochlorin. Precorrin 2 + NAD+ <=> Sirohydrochlorin + NADH + H+ (R03947, EC 1.3.1.76). Catalysed by uroporphyrin-III C-methyltransferase / precorrin-2 dehydrogenase / sirohydrochlorin ferrochelatase: cobA.
Isocitrate <=> Glyoxylate. Isocitrate <=> Succinate + Glyoxylate (R00479, EC 4.1.3.1). Catalysed by isocitrate/methylisocitrate lyase: aceA.
3-Phospho-D-glycerate <=> 3-Phosphonooxypyruvate. 3-Phospho-D-glycerate + NAD+ <=> 3-Phosphonooxypyruvate + NADH + H+ (R01513, EC 1.1.1.95). Catalysed by D-3-phosphoglycerate dehydrogenase / 2-oxoglutarate reductase: HMI60_12045.
D-Fructose 6-phosphate <=> D-Erythrose 4-phosphate. D-Fructose 6-phosphate + Orthophosphate <=> Acetyl phosphate + D-Erythrose 4-phosphate + H2O (R00761, EC 4.1.2.22). Catalysed by xylulose-5-phosphate/fructose-6-phosphate phosphoketolase: HMI60_02300.
D-Fructose 6-phosphate <=> D-Fructose 1,6-bisphosphate. Diphosphate + D-Fructose 6-phosphate <=> Orthophosphate + D-Fructose 1,6-bisphosphate (R00764, EC 2.7.1.90). Catalysed by ATP-dependent phosphofructokinase / diphosphate-dependent phosphofructokinase: HMI60_14435.
D-Ribose 5-phosphate <=> 5-Phospho-alpha-D-ribose 1-diphosphate. ATP + D-Ribose 5-phosphate <=> AMP + 5-Phospho-alpha-D-ribose 1-diphosphate (R01049, EC 2.7.6.1). Catalysed by ribose-phosphate pyrophosphokinase: HMI60_10560.
L-Serine <=> O-Acetyl-L-serine. L-Serine + Acetyl-CoA <=> O-Acetyl-L-serine + CoA (R00586, EC 2.3.1.30). Catalysed by serine O-acetyltransferase: cysE (HMI60_04515).
Hydrogen sulfide + O-Acetyl-L-serine <=> Acetate + L-Cysteine. O-Acetyl-L-serine + Hydrogen sulfide <=> L-Cysteine + Acetate (R00897, EC 2.5.1.47). Catalysed by cysteine synthase: cysK (HMI60_04510), HMI60_12655.
L-Serine <=> 5,10-Methylenetetrahydromethanopterin. L-Serine + 5,6,7,8-Tetrahydromethanopterin <=> 5,10-Methylenetetrahydromethanopterin + Glycine + H2O (R09099, EC 2.1.2.1). Catalysed by glycine hydroxymethyltransferase: HMI60_09980, HMI60_18540, HMI60_19240.
2-Phospho-D-glycerate <=> 3-Phospho-D-glycerate (R01518, EC 5.4.2.11). Catalysed by 2,3-bisphosphoglycerate-dependent phosphoglycerate mutase: HMI60_08150.
alpha-D-Glucose 6-phosphate <=> beta-D-Fructose 6-phosphate (R02740, EC 5.3.1.9). Catalysed by glucose-6-phosphate isomerase: HMI60_02895.
Maleylpyruvate <=> 3-Fumarylpyruvate (R03868, EC 5.2.1.4). Catalysed by maleylpyruvate isomerase: HMI60_11975.
3-Fumarylpyruvate <=> Fumarate + Pyruvate. 3-Fumarylpyruvate + H2O <=> Fumarate + Pyruvate (R01085, EC 3.7.1.5). Catalysed by acylpyruvate hydrolase: HMI60_19395.
Phenol <=> Catechol. Phenol + Oxygen + NADPH + H+ <=> Catechol + NADP+ + H2O (R00815, EC 1.14.13.7). Catalysed by phenol 2-monooxygenase (NADPH): HMI60_02560.
3,4-Dihydroxybenzoate <=> 3-Carboxy-cis,cis-muconate. 3,4-Dihydroxybenzoate + Oxygen <=> 3-Carboxy-cis,cis-muconate (R01631, EC 1.13.11.3). Catalysed by protocatechuate 3,4-dioxygenase, alpha subunit: pcaG (HMI60_19445); protocatechuate 3,4-dioxygenase, beta subunit: pcaH (HMI60_19450).
4-Hydroxybenzoate <=> 3,4-Dihydroxybenzoate. 4-Hydroxybenzoate + Oxygen + NADPH + H+ <=> 3,4-Dihydroxybenzoate + NADP+ + H2O (R01298, EC 1.14.13.2). Catalysed by p-hydroxybenzoate 3-monooxygenase: HMI60_19145.
2,3-Dihydroxytoluene <=> 2-Hydroxy-6-keto-2,4-heptadienoate. 2,3-Dihydroxytoluene + Oxygen <=> 2-Hydroxy-6-keto-2,4-heptadienoate (R04089, EC 1.13.11.2). Catalysed by catechol 2,3-dioxygenase: HMI60_04700.
Formaldehyde <=> Formate. Formaldehyde + NAD+ + H2O <=> Formate + NADH + H+ (R00604, EC 1.2.1.46). Catalysed by glutathione-independent formaldehyde dehydrogenase: fdhA (HMI60_06340).
3-Cresol <=> 2,3-Dihydroxytoluene. 3-Cresol + Oxygen + NADPH + H+ <=> 2,3-Dihydroxytoluene + NADP+ + H2O (R03566, EC 1.14.13.7). Catalysed by phenol 2-monooxygenase (NADPH): HMI60_02560.
D-Gluconic acid <=> 6-Phospho-D-gluconate. ATP + D-Gluconic acid <=> ADP + 6-Phospho-D-gluconate (R01737, EC 2.7.1.12). Catalysed by gluconokinase: HMI60_06575, HMI60_13175.
L-Aspartate 4-semialdehyde <=> (2S,4S)-4-Hydroxy-2,3,4,5-tetrahydrodipicolinate. L-Aspartate 4-semialdehyde + Pyruvate <=> (2S,4S)-4-Hydroxy-2,3,4,5-tetrahydrodipicolinate + H2O (R10147, EC 4.3.3.7). Catalysed by 4-hydroxy-tetrahydrodipicolinate synthase: HMI60_07860, HMI60_09335, dapA (HMI60_11705).
L-2,4-Diaminobutanoate <=> 1,3-Diaminopropane. L-2,4-Diaminobutanoate <=> 1,3-Diaminopropane + CO2 (R07650, EC 4.1.1.86). Catalysed by L-2,4-diaminobutyrate decarboxylase: HMI60_05480.
2-Oxohept-3-enedioate <=> 2,4-Dihydroxyhept-2-enedioate. 2-Oxohept-3-enedioate + H2O <=> 2,4-Dihydroxyhept-2-enedioate (R04132, EC 4.2.1.-). Catalysed by 2-oxo-hept-3-ene-1,7-dioate hydratase: hpaH (HMI60_18970).
3-Oxopimeloyl-CoA <=> Glutaryl-CoA. 3-Oxopimeloyl-CoA + CoA <=> Glutaryl-CoA + Acetyl-CoA (R05586, EC 2.3.1.16). Catalysed by acetyl-CoA acyltransferase: HMI60_01595.
Urate <=> 5-Hydroxyisourate. Urate + Oxygen + H2O <=> 5-Hydroxyisourate + Hydrogen peroxide (R02106, EC 1.7.3.3). Catalysed by urate oxidase: pucL (HMI60_16355).
5-Hydroxyisourate <=> 5-Hydroxy-2-oxo-4-ureido-2,5-dihydro-1H-imidazole-5-carboxylate. 5-Hydroxyisourate + H2O <=> 5-Hydroxy-2-oxo-4-ureido-2,5-dihydro-1H-imidazole-5-carboxylate (R06601, EC 3.5.2.17). Catalysed by 5-hydroxyisourate hydrolase: uraH (HMI60_16955).
5-Hydroxy-2-oxo-4-ureido-2,5-dihydro-1H-imidazole-5-carboxylate <=> (S)-Allantoin. 5-Hydroxy-2-oxo-4-ureido-2,5-dihydro-1H-imidazole-5-carboxylate <=> (S)-Allantoin + CO2 (R06604, EC 4.1.1.97). Catalysed by 2-oxo-4-hydroxy-4-carboxy-5-ureidoimidazoline decarboxylase: uraD (HMI60_16950).
(S)-Allantoin <=> Allantoate. (S)-Allantoin + H2O <=> Allantoate (R02425, EC 3.5.2.5). Catalysed by allantoinase: allB (HMI60_16895).
Urea <=> HCO3- + Ammonia. Urea + 2 H2O <=> HCO3- + 2 Ammonia (R13420, EC 3.5.1.5). Catalysed by urease subunit alpha: ureC (HMI60_05190); urease subunit beta: HMI60_05185; urease subunit gamma: HMI60_05180.
Ammonia <=> L-Glutamine. ATP + L-Glutamate + Ammonia <=> ADP + Orthophosphate + L-Glutamine (R00253, EC 6.3.1.2). Catalysed by glutamine synthetase: glnA (HMI60_01310), glnA (HMI60_01335).
(S)-Ureidoglycine <=> (S)-Ureidoglycolate. (S)-Ureidoglycine + H2O <=> (S)-Ureidoglycolate + Ammonia (R05554, EC 3.5.3.26). Catalysed by (S)-ureidoglycine aminohydrolase: HMI60_16385.
(S)-Allantoin <=> (R)(-)-Allantoin (R03925, EC 5.1.99.3). Catalysed by allantoin racemase: HMI60_16275.
1,3,7-Trimethyluric acid <=> 3,6,8-Trimethylallantoin. 1,3,7-Trimethyluric acid + Oxygen + 2 H2O <=> 3,6,8-Trimethylallantoin + CO2 + Hydrogen peroxide (R07981, EC 1.7.3.3). Catalysed by urate oxidase: pucL.
Acrylic acid <=> Acrylamide. Acrylic acid + Ammonia <=> Acrylamide + H2O (R05551, EC 3.5.1.4). Catalysed by amidase: HMI60_00615, HMI60_08080, HMI60_20915.
O-Succinyl-L-homoserine + Hydrogen sulfide <=> L-Homocysteine + Succinate (R01288, EC 2.5.1.48). Catalysed by cystathionine gamma-synthase: HMI60_08135, HMI60_14745.
3-Oxoadipate <=> 3-Oxoadipyl-CoA. Succinyl-CoA + 3-Oxoadipate <=> Succinate + 3-Oxoadipyl-CoA (R02990, EC 2.8.3.6). Catalysed by 3-oxoadipate CoA-transferase, alpha subunit: HMI60_19420; 3-oxoadipate CoA-transferase, beta subunit: HMI60_19415.
Anthranilate <=> Anthraniloyl-CoA. ATP + Anthranilate + CoA <=> AMP + Diphosphate + Anthraniloyl-CoA (R00982, EC 6.2.1.32). Catalysed by 2-aminobenzoate-CoA ligase: HMI60_19380.
Anthraniloyl-CoA <=> 2-Amino-5-oxocyclohex-1-enecarbonyl-CoA. Anthraniloyl-CoA + Oxygen + 2 NADH + 2 H+ <=> 2-Amino-5-oxocyclohex-1-enecarbonyl-CoA + H2O + 2 NAD+ (R03998, EC 1.14.13.40). Catalysed by anthraniloyl-CoA monooxygenase: HMI60_19375.
Anthraniloyl-CoA <=> 2-Amino-5-oxocyclohex-1-enecarbonyl-CoA. Anthraniloyl-CoA + Oxygen + 2 NADPH + 2 H+ <=> 2-Amino-5-oxocyclohex-1-enecarbonyl-CoA + H2O + 2 NADP+ (R03999, EC 1.14.13.40). Catalysed by anthraniloyl-CoA monooxygenase: HMI60_19375.
Thiosulfate <=> Sulfite. Thiosulfate + Cyanide ion <=> Sulfite + Thiocyanate (R01931, EC 2.8.1.1). Catalysed by thiosulfate/3-mercaptopyruvate sulfurtransferase: HMI60_01650, HMI60_07845, HMI60_12650.
Parapyruvate <=> Pyruvate. Parapyruvate <=> 2 Pyruvate (R00008, EC 4.1.3.17). Catalysed by 4-hydroxy-4-methyl-2-oxoglutarate aldolase: HMI60_18940.
D-Glucose 1-phosphate <=> UDP-glucose. UTP + D-Glucose 1-phosphate <=> Diphosphate + UDP-glucose (R00289, EC 2.7.7.9). Catalysed by UTP--glucose-1-phosphate uridylyltransferase: galU (HMI60_13825).
UDP-glucose <=> UDP-glucuronate. UDP-glucose + H2O + 2 NAD+ <=> UDP-glucuronate + 2 NADH + 2 H+ (R00286, EC 1.1.1.22). Catalysed by UDPglucose 6-dehydrogenase: HMI60_09785.
4-Carboxy-4-hydroxy-2-oxoadipate <=> Pyruvate + Oxaloacetate. 4-Carboxy-4-hydroxy-2-oxoadipate <=> Oxaloacetate + Pyruvate (R00350, EC 4.1.3.17). Catalysed by 4-hydroxy-4-methyl-2-oxoglutarate aldolase: HMI60_18940.
O-Phospho-L-serine <=> L-Serine. O-Phospho-L-serine + H2O <=> L-Serine + Orthophosphate (R00582, EC 3.1.3.3). Catalysed by phosphoserine phosphatase: serB (HMI60_03060).
Ethanol <=> Acetaldehyde. Ethanol + NADP+ <=> Acetaldehyde + NADPH + H+ (R00746, EC 1.1.1.2). Catalysed by alcohol dehydrogenase (NADP+): HMI60_02115, HMI60_02590, HMI60_12645.
Ethanol <=> Acetaldehyde. Ethanol + NAD+ <=> Acetaldehyde + NADH + H+ (R00754, EC 1.1.1.1). Catalysed by alcohol dehydrogenase, propanol-preferring: adhP (HMI60_14885).
D-Fructose 1-phosphate <=> Glycerone phosphate. D-Fructose 1-phosphate <=> Glycerone phosphate + D-Glyceraldehyde (R02568, EC 4.1.2.13). Catalysed by fructose-bisphosphate aldolase, class II: fbaA, HMI60_11100.
alpha-D-Glucose <=> beta-D-Glucose (R01602, EC 5.1.3.3). Catalysed by aldose 1-epimerase: HMI60_10275, HMI60_17950.
D-Glucono-1,5-lactone <=> D-Gluconic acid. D-Glucono-1,5-lactone + H2O <=> D-Gluconic acid (R01519, EC 3.1.1.17). Catalysed by gluconolactonase: HMI60_06720.
beta-D-Glucose <=> beta-D-Glucose 6-phosphate. ATP + beta-D-Glucose <=> ADP + beta-D-Glucose 6-phosphate (R01600, EC 2.7.1.2). Catalysed by glucokinase: HMI60_00330, HMI60_01095, HMI60_07855, HMI60_11090.
beta-D-Glucose <=> beta-D-Glucose 6-phosphate. Polyphosphate + beta-D-Glucose <=> Polyphosphate + beta-D-Glucose 6-phosphate (R02187, EC 2.7.1.63). Catalysed by polyphosphate glucokinase: HMI60_01290.
alpha-D-Glucose <=> alpha-D-Glucose 6-phosphate. ATP + alpha-D-Glucose <=> ADP + alpha-D-Glucose 6-phosphate (R01786, EC 2.7.1.2). Catalysed by glucokinase: HMI60_00330, HMI60_01095, HMI60_07855, HMI60_11090.
alpha-D-Glucose <=> alpha-D-Glucose 6-phosphate. Polyphosphate + alpha-D-Glucose <=> Polyphosphate + alpha-D-Glucose 6-phosphate (R02189, EC 2.7.1.63). Catalysed by polyphosphate glucokinase: HMI60_01290.
D-Glucose 1-phosphate <=> alpha-D-Glucose 6-phosphate (R00959, EC 5.4.2.2). Catalysed by phosphoglucomutase: HMI60_00600.
myo-Inositol <=> 2,4,6/3,5-Pentahydroxycyclohexanone. myo-Inositol + NAD+ <=> 2,4,6/3,5-Pentahydroxycyclohexanone + NADH + H+ (R01183, EC 1.1.1.18). Catalysed by myo-inositol 2-dehydrogenase / D-chiro-inositol 1-dehydrogenase: HMI60_05835, HMI60_05845, HMI60_09110, HMI60_09160, HMI60_17385.
2,4,6/3,5-Pentahydroxycyclohexanone <=> 3D-3,5/4-Trihydroxycyclohexane-1,2-dione. 2,4,6/3,5-Pentahydroxycyclohexanone <=> 3D-3,5/4-Trihydroxycyclohexane-1,2-dione + H2O (R02782, EC 4.2.1.44). Catalysed by inosose dehydratase: HMI60_08040, HMI60_09105.
3D-3,5/4-Trihydroxycyclohexane-1,2-dione <=> 5-Deoxy-D-glucuronate. 3D-3,5/4-Trihydroxycyclohexane-1,2-dione + H2O <=> 5-Deoxy-D-glucuronate (R08603, EC 3.7.1.22). Catalysed by 3D-(3,5/4)-trihydroxycyclohexane-1,2-dione acylhydrolase (decyclizing): iolD (HMI60_09095).
5-Deoxy-D-glucuronate <=> 2-Deoxy-5-keto-D-gluconic acid (R08503, EC 5.3.1.30). Catalysed by 5-deoxy-glucuronate isomerase: iolB (HMI60_09120).
2-Deoxy-5-keto-D-gluconic acid <=> 2-Deoxy-5-keto-D-gluconic acid 6-phosphate. 2-Deoxy-5-keto-D-gluconic acid + ATP <=> 2-Deoxy-5-keto-D-gluconic acid 6-phosphate + ADP (R05661, EC 2.7.1.92). Catalysed by 5-dehydro-2-deoxygluconokinase: iolC (HMI60_09085).
Benzoyl phosphate <=> Benzoate. Benzoyl phosphate + H2O <=> Benzoate + Orthophosphate (R01421, EC 3.6.1.7). Catalysed by acylphosphatase: HMI60_09510.
Cholesterol <=> Cholest-4-en-3-one. Cholesterol + Oxygen <=> Cholest-4-en-3-one + Hydrogen peroxide (R01459, EC 1.1.3.6). Catalysed by cholesterol oxidase: HMI60_10680.
D-Glucuronate <=> D-Fructuronate (R01482, EC 5.3.1.12). Catalysed by glucuronate isomerase: uxaC.
L-Homoserine <=> O-Phospho-L-homoserine. ATP + L-Homoserine <=> ADP + O-Phospho-L-homoserine (R01771, EC 2.7.1.39). Catalysed by homoserine kinase: HMI60_12565.
O-Phospho-L-homoserine <=> L-Threonine. O-Phospho-L-homoserine + H2O <=> L-Threonine + Orthophosphate (R01466, EC 4.2.3.1). Catalysed by threonine synthase: HMI60_12570.
L-Threonine <=> Glycine. L-Threonine <=> Glycine + Acetaldehyde (R00751, EC 4.1.2.48). Catalysed by threonine aldolase: HMI60_01610.
L-Homoserine <=> L-Aspartate 4-semialdehyde. L-Homoserine + NAD+ <=> L-Aspartate 4-semialdehyde + NADH + H+ (R01773, EC 1.1.1.3). Catalysed by homoserine dehydrogenase: HMI60_02380, HMI60_12575.
L-Homoserine <=> L-Aspartate 4-semialdehyde. L-Homoserine + NADP+ <=> L-Aspartate 4-semialdehyde + NADPH + H+ (R01775, EC 1.1.1.3). Catalysed by homoserine dehydrogenase: HMI60_02380, HMI60_12575.
L-Homoserine <=> O-Succinyl-L-homoserine. Succinyl-CoA + L-Homoserine <=> CoA + O-Succinyl-L-homoserine (R01777, EC 2.3.1.46). Catalysed by homoserine O-acetyltransferase/O-succinyltransferase: HMI60_11130.
L-Rhamnose <=> L-Rhamnulose (R02437, EC 5.3.1.14). Catalysed by L-rhamnose isomerase / sugar isomerase: rhaI (HMI60_18025).
L-Rhamnulose <=> L-Rhamnulose 1-phosphate. ATP + L-Rhamnulose <=> ADP + L-Rhamnulose 1-phosphate (R03014, EC 2.7.1.5). Catalysed by rhamnulokinase: HMI60_18035.
2-Dehydro-3-deoxy-L-rhamnonate <=> 2,4-Diketo-3-deoxy-L-fuconate. 2-Dehydro-3-deoxy-L-rhamnonate + NAD+ <=> 2,4-Diketo-3-deoxy-L-fuconate + NADH + H+ (R11339, EC 1.1.1.401). Catalysed by 2-dehydro-3-deoxy-L-rhamnonate dehydrogenase (NAD+): HMI60_13115.
D-Mannonate <=> D-Fructuronate. D-Mannonate + NAD+ <=> D-Fructuronate + NADH + H+ (R02454, EC 1.1.1.57). Catalysed by fructuronate reductase: HMI60_06565.
epsilon-Caprolactone <=> 6-Hydroxyhexanoic acid. epsilon-Caprolactone + H2O <=> 6-Hydroxyhexanoic acid (R03751, EC 3.1.1.17). Catalysed by gluconolactonase: HMI60_06720.
4-Hydroxyphenylacetate <=> 3,4-Dihydroxyphenylacetate. 4-Hydroxyphenylacetate + Oxygen + NADH + H+ <=> 3,4-Dihydroxyphenylacetate + NAD+ + H2O (R02698, EC 1.14.14.9). Catalysed by 4-hydroxyphenylacetate 3-monooxygenase: HMI60_06910.
N-Succinyl-LL-2,6-diaminoheptanedioate <=> LL-2,6-Diaminoheptanedioate. N-Succinyl-LL-2,6-diaminoheptanedioate + H2O <=> Succinate + LL-2,6-Diaminoheptanedioate (R02734, EC 3.5.1.18). Catalysed by succinyl-diaminopimelate desuccinylase: HMI60_13520.
LL-2,6-Diaminoheptanedioate <=> meso-2,6-Diaminoheptanedioate (R02735, EC 5.1.1.7). Catalysed by diaminopimelate epimerase: HMI60_11765.
meso-2,6-Diaminoheptanedioate <=> L-Lysine. meso-2,6-Diaminoheptanedioate <=> L-Lysine + CO2 (R00451, EC 4.1.1.20). Catalysed by diaminopimelate decarboxylase: lysA (HMI60_12580).
D-Fructose <=> D-Fructose 1-phosphate. Protein N(pi)-phospho-L-histidine + D-Fructose <=> Protein histidine + D-Fructose 1-phosphate (R03232, EC 2.7.1.202). Catalysed by fructose PTS system EIIA component: HMI60_13865; fructose PTS system EIIBC or EIIC component: HMI60_05655.
2-Carboxy-2,5-dihydro-5-oxofuran-2-acetate <=> 3-Carboxy-cis,cis-muconate (R03307, EC 5.5.1.2). Catalysed by 3-carboxy-cis,cis-muconate cycloisomerase: HMI60_19440.
2-Carboxy-2,5-dihydro-5-oxofuran-2-acetate <=> 2-Oxo-2,3-dihydrofuran-5-acetate. 2-Carboxy-2,5-dihydro-5-oxofuran-2-acetate <=> 2-Oxo-2,3-dihydrofuran-5-acetate + CO2 (R03470, EC 4.1.1.44). Catalysed by 4-carboxymuconolactone decarboxylase: pcaC (HMI60_19430).
D-Allose 6-phosphate <=> D-Allulose 6-phosphate (R09030, EC 5.3.1.6). Catalysed by ribose 5-phosphate isomerase B: HMI60_04365, HMI60_09440, HMI60_19850.
3-Hydroxy-3-(4-methylpent-3-en-1-yl)glutaryl-CoA <=> 7-Methyl-3-oxo-6-octenoyl-CoA. 3-Hydroxy-3-(4-methylpent-3-en-1-yl)glutaryl-CoA <=> 7-Methyl-3-oxo-6-octenoyl-CoA + Acetate (R08090, EC 4.1.3.4). Catalysed by hydroxymethylglutaryl-CoA lyase: HMI60_19910.
7-Methyl-3-oxo-6-octenoyl-CoA <=> 5-Methylhex-4-enoyl-CoA + Acetyl-CoA. 7-Methyl-3-oxo-6-octenoyl-CoA + CoA <=> 5-Methylhex-4-enoyl-CoA + Acetyl-CoA (R08091, EC 2.3.1.16). Catalysed by acetyl-CoA acyltransferase: HMI60_01595.
(2E)-5-Methylhexa-2,4-dienoyl-CoA <=> 3-Hydroxy-5-methylhex-4-enoyl-CoA. (2E)-5-Methylhexa-2,4-dienoyl-CoA + H2O <=> 3-Hydroxy-5-methylhex-4-enoyl-CoA (R08093, EC 4.2.1.17). Catalysed by enoyl-CoA hydratase: HMI60_06450.
5-Methyl-3-oxo-4-hexenoyl-CoA <=> 3-Methylcrotonyl-CoA. 5-Methyl-3-oxo-4-hexenoyl-CoA + CoA <=> 3-Methylcrotonyl-CoA + Acetyl-CoA (R08095, EC 2.3.1.16). Catalysed by acetyl-CoA acyltransferase: HMI60_01595.
O-Phospho-L-serine <=> 3-Phosphonooxypyruvate. O-Phospho-L-serine + 2-Oxoglutarate <=> 3-Phosphonooxypyruvate + L-Glutamate (R04173, EC 2.6.1.52). Catalysed by phosphoserine aminotransferase: HMI60_08860.
2,3,4,5-Tetrahydrodipicolinate <=> (2S,4S)-4-Hydroxy-2,3,4,5-tetrahydrodipicolinate. 2,3,4,5-Tetrahydrodipicolinate + NAD+ + H2O <=> (2S,4S)-4-Hydroxy-2,3,4,5-tetrahydrodipicolinate + NADH + H+ (R04198, EC 1.17.1.8). Catalysed by 4-hydroxy-tetrahydrodipicolinate reductase: HMI60_11685.
2,3,4,5-Tetrahydrodipicolinate <=> (2S,4S)-4-Hydroxy-2,3,4,5-tetrahydrodipicolinate. 2,3,4,5-Tetrahydrodipicolinate + NADP+ + H2O <=> (2S,4S)-4-Hydroxy-2,3,4,5-tetrahydrodipicolinate + NADPH + H+ (R04199, EC 1.17.1.8). Catalysed by 4-hydroxy-tetrahydrodipicolinate reductase: HMI60_11685.
Protoanemonin <=> cis-Acetylacrylate. Protoanemonin + H2O <=> cis-Acetylacrylate (R05510, EC 3.1.1.45). Catalysed by carboxymethylenebutenolidase: HMI60_15705.
2,3,4,5-Tetrahydrodipicolinate <=> N-Succinyl-2-L-amino-6-oxoheptanedioate. Succinyl-CoA + 2,3,4,5-Tetrahydrodipicolinate + H2O <=> CoA + N-Succinyl-2-L-amino-6-oxoheptanedioate (R04365, EC 2.3.1.117). Catalysed by 2,3,4,5-tetrahydropyridine-2,6-dicarboxylate N-succinyltransferase: dapD (HMI60_13525).
N-Succinyl-LL-2,6-diaminoheptanedioate <=> N-Succinyl-2-L-amino-6-oxoheptanedioate. N-Succinyl-LL-2,6-diaminoheptanedioate + 2-Oxoglutarate <=> N-Succinyl-2-L-amino-6-oxoheptanedioate + L-Glutamate (R04475, EC 2.6.1.17). Catalysed by acetylornithine/N-succinyldiaminopimelate aminotransferase: HMI60_11950; N-succinyldiaminopimelate aminotransferase: HMI60_04805.
cis-4-Carboxymethylenebut-2-en-4-olide <=> 2-Maleylacetate. cis-4-Carboxymethylenebut-2-en-4-olide + H2O <=> 2-Maleylacetate (R03893, EC 3.1.1.45). Catalysed by carboxymethylenebutenolidase: HMI60_15705.
3-Sulfocatechol <=> 2-Hydroxymuconate. 3-Sulfocatechol + Oxygen + H2O <=> 2-Hydroxymuconate + Sulfite (R07795, EC 1.13.11.2). Catalysed by catechol 2,3-dioxygenase: HMI60_04700.
Chloroacetaldehyde <=> Chloroacetic acid. Chloroacetaldehyde + NAD+ + H2O <=> Chloroacetic acid + NADH + H+ (R05286, EC 1.2.1.3). Catalysed by aldehyde dehydrogenase (NAD+): HMI60_02545.
Chloroacetic acid <=> Glycolate. Chloroacetic acid + H2O <=> Glycolate + Hydrochloric acid (R05287, EC 3.8.1.2). Catalysed by 2-haloacid dehalogenase: HMI60_02035, HMI60_02090.
trans-3-Chloro-2-propene-1-ol <=> trans-3-Chloroallyl aldehyde. trans-3-Chloro-2-propene-1-ol + NAD+ <=> trans-3-Chloroallyl aldehyde + NADH + H+ (R05233, EC 1.1.1.1). Catalysed by alcohol dehydrogenase, propanol-preferring: adhP.
trans-3-Chloroallyl aldehyde <=> trans-3-Chloroacrylic acid. trans-3-Chloroallyl aldehyde + H2O <=> trans-3-Chloroacrylic acid + 2 H+ (R05237, EC 1.2.1.3). Catalysed by aldehyde dehydrogenase (NAD+): HMI60_02545.
cis-3-Chloro-2-propene-1-ol <=> cis-3-Chloroallyl aldehyde. cis-3-Chloro-2-propene-1-ol + NAD+ <=> cis-3-Chloroallyl aldehyde + NADH + H+ (R05234, EC 1.1.1.1). Catalysed by alcohol dehydrogenase, propanol-preferring: adhP.
cis-3-Chloroallyl aldehyde <=> cis-3-Chloroacrylic acid. cis-3-Chloroallyl aldehyde + H2O <=> cis-3-Chloroacrylic acid + 2 H+ (R05238, EC 1.2.1.3). Catalysed by aldehyde dehydrogenase (NAD+): HMI60_02545.
3-Vinylcatechol <=> 2-Hydroxy-6-oxoocta-2,4,7-trienoate. 3-Vinylcatechol + Oxygen <=> 2-Hydroxy-6-oxoocta-2,4,7-trienoate (R05404, EC 1.13.11.2). Catalysed by catechol 2,3-dioxygenase: HMI60_04700.
Benzoylacetyl-CoA <=> Benzoyl-CoA. Benzoylacetyl-CoA + CoA <=> Benzoyl-CoA + Acetyl-CoA (R05506, EC 2.3.1.16). Catalysed by acetyl-CoA acyltransferase: HMI60_01595.
4-Chlorocatechol <=> 5-Chloro-2-hydroxymuconic semialdehyde. 4-Chlorocatechol + Oxygen <=> 5-Chloro-2-hydroxymuconic semialdehyde (R05406, EC 1.13.11.2). Catalysed by catechol 2,3-dioxygenase: HMI60_04700.
cis-2-Chloro-4-carboxymethylenebut-2-en-1,4-olide <=> 2-Chloromaleylacetate. cis-2-Chloro-4-carboxymethylenebut-2-en-1,4-olide + H2O <=> 2-Chloromaleylacetate (R05511, EC 3.1.1.45). Catalysed by carboxymethylenebutenolidase: HMI60_15705.
trans-4-Carboxymethylenebut-2-en-4-olide <=> 2-Maleylacetate. trans-4-Carboxymethylenebut-2-en-4-olide + H2O <=> 2-Maleylacetate (R06838, EC 3.1.1.45). Catalysed by carboxymethylenebutenolidase: HMI60_15705.
D-Mannonate <=> 2-Dehydro-3-deoxy-D-gluconate. D-Mannonate <=> 2-Dehydro-3-deoxy-D-gluconate + H2O (R05606, EC 4.2.1.8). Catalysed by mannonate dehydratase: HMI60_06570.
2,5-Dichloro-carboxymethylenebut-2-en-4-olide <=> 2,5-Dichloro-4-oxohex-2-enedioate. 2,5-Dichloro-carboxymethylenebut-2-en-4-olide + H2O <=> 2,5-Dichloro-4-oxohex-2-enedioate (R06835, EC 3.1.1.45). Catalysed by carboxymethylenebutenolidase: HMI60_15705.
1-Hydroxymethylnaphthalene <=> 1-Naphthaldehyde. 1-Hydroxymethylnaphthalene + NAD+ <=> 1-Naphthaldehyde + NADH + H+ (R06917, EC 1.1.1.1). Catalysed by alcohol dehydrogenase, propanol-preferring: adhP.
(2-Naphthyl)methanol <=> 2-Naphthaldehyde. (2-Naphthyl)methanol + NAD+ <=> 2-Naphthaldehyde + NADH + H+ (R06927, EC 1.1.1.1). Catalysed by alcohol dehydrogenase, propanol-preferring: adhP.
2-Phenylacetamide <=> Phenylacetic acid. 2-Phenylacetamide + H2O <=> Phenylacetic acid + Ammonia (R02540, EC 3.5.1.4). Catalysed by amidase: HMI60_00615, HMI60_08080, HMI60_20915.
Benzamide <=> Benzoate. Benzamide + H2O <=> Benzoate + Ammonia (R05590, EC 3.5.1.4). Catalysed by amidase: HMI60_00615, HMI60_08080, HMI60_20915.
5-Fluoromuconolactone <=> 2-Maleylacetate. 5-Fluoromuconolactone + H2O <=> 2-Maleylacetate + Hydrofluoric acid (R08120, EC 3.1.1.45). Catalysed by carboxymethylenebutenolidase: HMI60_15705.
4-Fluoromuconolactone <=> 2-Maleylacetate. 4-Fluoromuconolactone + H2O <=> 2-Maleylacetate + Hydrofluoric acid (R08121, EC 3.1.1.45). Catalysed by carboxymethylenebutenolidase: HMI60_15705.
L-Fucose <=> L-Fucono-1,5-lactone. L-Fucose + NAD+ <=> L-Fucono-1,5-lactone + NADH + H+ (R08926, EC 1.1.1.122). Catalysed by D-threo-aldose 1-dehydrogenase: HMI60_18395.
L-Fucono-1,5-lactone <=> L-Fuconate. L-Fucono-1,5-lactone + H2O <=> L-Fuconate (R10689, EC 3.1.1.120). Catalysed by L-fucono-1,5-lactonase: HMI60_18390.
L-Fuconate <=> 2-Dehydro-3-deoxy-L-fuconate. L-Fuconate <=> 2-Dehydro-3-deoxy-L-fuconate + H2O (R03688, EC 4.2.1.68). Catalysed by L-fuconate dehydratase: HMI60_18410.
2,3,5-Trichlorodienelactone <=> 2,3,5-Trichloromaleylacetate. 2,3,5-Trichlorodienelactone + H2O <=> 2,3,5-Trichloromaleylacetate (R09136, EC 3.1.1.45). Catalysed by carboxymethylenebutenolidase: HMI60_15705.
3-Chloro-2-methyldienelactone <=> 3-Chloro-2-methylmaleylacetate. 3-Chloro-2-methyldienelactone + H2O <=> 3-Chloro-2-methylmaleylacetate (R09220, EC 3.1.1.45). Catalysed by carboxymethylenebutenolidase: HMI60_15705.
2-Chloro-5-methyl-cis-dienelactone <=> 2-Chloro-5-methylmaleylacetate. 2-Chloro-5-methyl-cis-dienelactone + H2O <=> 2-Chloro-5-methylmaleylacetate (R09222, EC 3.1.1.45). Catalysed by carboxymethylenebutenolidase: HMI60_15705.
1D-chiro-Inositol <=> 1-Keto-D-chiro-inositol. 1D-chiro-Inositol + NAD+ <=> 1-Keto-D-chiro-inositol + NADH + H+ (R09951, EC 1.1.1.369). Catalysed by myo-inositol 2-dehydrogenase / D-chiro-inositol 1-dehydrogenase: HMI60_05835, HMI60_05845, HMI60_09110, HMI60_09160, HMI60_17385.
3,3'-Bipyridine-2,2',5,5',6,6'-hexol <=> Blue pigment. 3,3'-Bipyridine-2,2',5,5',6,6'-hexol + NAD+ <=> Blue pigment + NADH + H+ (R10131, EC 1.1.1.328). Catalysed by nicotine blue oxidoreductase: HMI60_16295.
3,3'-Bipyridine-2,2',5,5',6,6'-hexol <=> Blue pigment. 3,3'-Bipyridine-2,2',5,5',6,6'-hexol + NADP+ <=> Blue pigment + NADPH + H+ (R10132, EC 1.1.1.328). Catalysed by nicotine blue oxidoreductase: HMI60_16295.
Methanesulfonic acid <=> Sulfite. Methanesulfonic acid + Reduced FMN + Oxygen <=> FMN + Sulfite + H2O + Formaldehyde (R10206, EC 1.14.14.34, 1.14.14.5). Catalysed by FMN reductase: HMI60_19885.
4-Oxocyclohexanecarboxylate <=> 4-Oxocyclohex-2-ene-1-carboxylate. 4-Oxocyclohexanecarboxylate + Oxygen <=> 4-Oxocyclohex-2-ene-1-carboxylate + Hydrogen peroxide (R13285, EC 1.17.3.5). Catalysed by 4-oxocyclohexanecarboxylate 2-dehydrogenase: HMI60_02675.
2-Aminoethylphosphonate <=> Phosphonoacetaldehyde. 2-Aminoethylphosphonate + Oxygen + H2O <=> Phosphonoacetaldehyde + Ammonia + Hydrogen peroxide (R13389, EC 1.5.3.27). Catalysed by 2-(methylaminoethyl)phosphonate oxidase: HMI60_09885.
3,24-Dioxocholest-4-en-26-oyl-CoA <=> 3-Oxochol-4-en-24-oyl-CoA. 3,24-Dioxocholest-4-en-26-oyl-CoA + CoA <=> 3-Oxochol-4-en-24-oyl-CoA + Propanoyl-CoA (R13467, EC 2.3.1.16). Catalysed by acetyl-CoA acyltransferase: HMI60_01595.
3,22-Dioxochol-4-en-24-oyl-CoA <=> 3-Oxopregnene-20-carboxyl-CoA. 3,22-Dioxochol-4-en-24-oyl-CoA + CoA <=> 3-Oxopregnene-20-carboxyl-CoA + Acetyl-CoA (R13471, EC 2.3.1.16). Catalysed by acetyl-CoA acyltransferase: HMI60_01595.
3-[(3aS,4S,5R,7aS)-5-Hydroxy-7a-methyl-1-oxooctahydro-1H-inden-4-yl]-3-oxopropanoyl-CoA <=> (3aS,4S,5R,7aS)-5-Hydroxy-7a-methyl-1-oxooctahydro-1H-indene-4-carboxyl-CoA + Acetyl-CoA. 3-[(3aS,4S,5R,7aS)-5-Hydroxy-7a-methyl-1-oxooctahydro-1H-inden-4-yl]-3-oxopropanoyl-CoA + CoA <=> (3aS,4S,5R,7aS)-5-Hydroxy-7a-methyl-1-oxooctahydro-1H-indene-4-carboxyl-CoA + Acetyl-CoA (R13479, EC 2.3.1.16). Catalysed by acetyl-CoA acyltransferase: HMI60_01595.
9-Carboxy-6-methyl-3,7-dioxononanoyl-CoA <=> 7-Carboxy-4-methyl-5-oxoheptanoyl-CoA. 9-Carboxy-6-methyl-3,7-dioxononanoyl-CoA + CoA <=> 7-Carboxy-4-methyl-5-oxoheptanoyl-CoA + Acetyl-CoA (R13483, EC 2.3.1.16). Catalysed by acetyl-CoA acyltransferase: HMI60_01595.

## Modules complete in this genome
Formaldehyde assimilation, ribulose monophosphate pathway (M00345)
Pentose phosphate pathway (Pentose phosphate cycle) (M00004)
Pentose phosphate pathway, oxidative phase, glucose-6P => ribulose-5P (M00006)
Pentose phosphate pathway, non-oxidative phase, fructose-6P => ribose-5P (M00007)
Methylcitrate cycle (M00982)
